Organism: Alistipes shahii WAL 8301
Category: Metabolite Pathway / Metabolic
Propagated by homology from SMP0000854

Summary:
Beta-D-glucuronosides, D-glucuronate and D-fructuronate can be used as a source of carbon for E.coli. They are imported into E.coli's periplasmic space by membrane-associated protein (UidC/gusC), and are further imported into cytoplasm by hydrogen symporter. Beta-glucuronides undergoes hydrolysis by beta-D-glucuronidase to form D-glucuronate. D-glucuronate is isomerized by D-glucuronate isomerase to form D-fructuronate. D-fructuronate is further reduced to D-mannonate by D-mannonate oxidoreductase. D-mannonate dehydratase dehydrated to yield 2-dehydro-3-deoxy-D-gluconate. At this point, a common enzyme, 2-keto-3-deoxygluconokinase, phosphorylates 2-dehydro-3-deoxy-D-gluconate to yield 2-dehydro-3-deoxy-D-gluconate-6-phosphate. This product is then process by KHG/KDPG aldolase which in turn produces D-Glyceraldehyde 3-phosphate and Pyruvic Acid which then go into their respective sub pathways: glycolysis and pyruvate dehydrogenase. The pathway can also start from 3 other points: a hydrogen ion symporter (gluconate/fructuronate transporter GntP) of D-fructuronate, a hydrogen ion symporter (Hexuronate transporter) of aldehydo-D-galacturonate that spontaneously turns into D-tagaturonate. This compound can also be obtained by the reaction of aldehydo-L-galactonate with a NAD dependent l-galactonate oxidoreductase resulting in the release of NADH, hydrogen ion. Tagaturonate then undergoes an NADH-dependent reduction to D-altronate through an altronate oxidoreductase. D-altronate undergoes dehydration to yield 2-dehydro-3-deoxy-D-gluconate, the third and last point where the reaction can start from a hydrogen symporter of a 2-dehydro-3-deoy-D-gluconate.

Pathway: Hexuronide and Hexuronate Degradation (SMP0435086)